Cardiolipin Biosynthesis CL(16:0/i-19:0/a-21:0/24:0) (PW210781)

Organism: Homo sapiens
Category: Metabolic

Description:
Cardiolipin (CL) is an important component of the inner mitochondrial membrane where it constitutes about 20% of the total lipid composition. It is essential for the optimal function of numerous enzymes that are involved in mitochondrial energy metabolism (Wikipedia). Cardiolipin biosynthesis occurs mainly in the mitochondria, but there also exists an alternative synthesis route for CDP-diacylglycerol that takes place in the endoplasmic reticulum. This second route may supplement this pathway. All membrane-localized enzymes are coloured dark green in the image. First, dihydroxyacetone phosphate (or glycerone phosphate) from glycolysis is used by the cytosolic enzyme glycerol-3-phosphate dehydrogenase [NAD(+)] to synthesize sn-glycerol 3-phosphate. Second, the mitochondrial outer membrane enzyme glycerol-3-phosphate acyltransferase esterifies an acyl-group to the sn-1 position of sn-glycerol 3-phosphate to form 1-acyl-sn-glycerol 3-phosphate (lysophosphatidic acid or LPA). Third, the enzyme 1-acyl-sn-glycerol-3-phosphate acyltransferase converts LPA into phosphatidic acid (PA or 1,2-diacyl-sn-glycerol 3-phosphate) by esterifying an acyl-group to the sn-2 position of the glycerol backbone. PA is then transferred to the inner mitochondrial membrane to continue cardiolipin synthesis. Fourth, magnesium-dependent phosphatidate cytidylyltransferase catalyzes the conversion of PA into CDP-diacylglycerol. Fifth, CDP-diacylglycerol--glycerol-3-phosphate 3-phosphatidyltransferase synthesizes phosphatidylglycerophosphate (PGP). Sixth, phosphatidylglycerophosphatase and protein-tyrosine phosphatase dephosphorylates PGP to form phosphatidylglycerol (PG). Last, cardiolipin synthase catalyzes the synthesis of cardiolipin by transferring a phosphatidyl group from a second CDP-diacylglycerol to PG. It requires a divalent metal cation cofactor.

References:
PMID 16678169, PMID 21173190, PMID 22409430, PMID 18238778